Nucleotide salvage pathway in Streptococcus macedonicus 679
Subsystem of AGORA2 Streptococcus macedonicus 679, a genome-scale metabolic model of Streptococcus macedonicus 679, version 2.01. It holds 4 reactions and 4 genes.

reaction | equation | compartment | EC | gene rule | PMID
Adenine Phosphoribosyltransferase | Adenine + 5-Phospho-alpha-D-ribose 1-diphosphate => AMP + Diphosphate | cytosol | 2.4.2.7, 2.4.2.8 | SMA679_RS03810 | -
Guanine Phosphoribosyltransferase | Guanine + 5-Phospho-alpha-D-ribose 1-diphosphate => GMP + Diphosphate | cytosol | 2.4.2.22, 2.4.2.7, 2.4.2.8 | SMA679_RS00070 | -
Hypoxanthine Phosphoribosyltransferase (Hypoxanthine) | Hypoxanthine + 5-Phospho-alpha-D-ribose 1-diphosphate => IMP + Diphosphate | cytosol | 2.4.2.8 | SMA679_RS00070 | -
uracil phosphoribosyltransferase | 5-Phospho-alpha-D-ribose 1-diphosphate + uracil => Diphosphate + UMP | cytosol | 2.4.2.9 | (SMA679_RS08460 or SMA679_RS06175) and SMA679_RS06175 | -